KBase model GCF_000069945.1: Lipopolysaccharide biosynthesis
Organism: Corynebacterium urealyticum DSM 7109
18 reactions.
The model file names no subsystems; reactions are grouped by the subsystem or pathway that their identifiers have in BiGG, VMH, KEGG or MetaCyc, so a group may be only a fragment of its pathway.

1. D-glycero-beta-D-manno-heptose-7-phosphate aldose-ketose-isomerase, EC 5.3.1.28
   Sedoheptulose7-phosphate -> D-Glycero-D-manno-heptose7-phosphate  (cytosol)
   KEGG R09768

2. ATP:D-glycero-beta-D-manno-heptose 7-phosphate 1-phosphotransferase, EC 2.7.1.167
   ATP + D-Glycero-D-manno-heptose7-phosphate -> ADP + H+ + D-Glycero-D-manno-heptose1-7-bisphosphate  (cytosol)
   KEGG R05646

3. D-glycero-beta-D-manno-heptose 1,7-bisphosphate 7-phosphohydrolase, EC 3.1.3.82
   H2O + D-Glycero-D-manno-heptose1-7-bisphosphate -> Phosphate + D-Glycero-D-manno-heptose1-phosphate  (cytosol)
   KEGG R05647

4. ATP:D-glycero-beta-D-manno-heptose 1-phosphate adenylyltransferase, EC 2.7.7.70
   ATP + D-Glycero-D-manno-heptose1-phosphate -> PPi + ADP-D-glycero-D-manno-heptose  (cytosol)
   KEGG R05644

5. ADP-D-glycero-D-manno-heptose 6-epimerase, EC 5.1.3.20
   ADP-D-glycero-D-manno-heptose -> ADP-L-glycero-D-manno-heptose  (cytosol)
   KEGG R05176

6. phosphoenolpyruvate:D-arabinose-5-phosphate C-(1-carboxyvinyl)transferase (phosphate-hydrolysing, 2-carboxy-2-oxoethyl-forming), EC 2.5.1.55, 4.1.2.16
   H2O + Phosphoenolpyruvate + D-Arabinose5-phosphate -> Phosphate + 3-Deoxy-D-manno-octulosonate8-phosphate  (cytosol)
   KEGG R03254

7. 3-Deoxy-D-manno-octulosonate-8-phosphate 8-phosphohydrolase, EC 3.1.3.45
   H2O + 3-Deoxy-D-manno-octulosonate8-phosphate -> Phosphate + KDO  (cytosol)
   KEGG R03350

8. CTP:3-deoxy-D-manno-octulosonate cytidylyltransferase, EC 2.7.7.38
   CTP + KDO -> PPi + H+ + CMP-KDO  (cytosol)
   KEGG R03351

9. CMP-3-deoxy-D-manno-oct-2-ulosonate:lipid IVA 3-deoxy-D-manno-oct-2-ulosonate transferase, EC 2.4.99.12
   CMP-KDO + Lipid IV(A) -> CMP + H+ + KDO-lipid IV(A)  (cytosol)
   KEGG R04658

10. CMP-3-deoxy-D-manno-oct-2-ulosonate:(KDO)-lipid IVA 3-deoxy-D-manno-oct-2-ulosonate transferase, EC 2.4.99.13
   CMP-KDO + KDO-lipid IV(A) -> CMP + H+ + kdo2-lipid iva  (cytosol)
   KEGG R06285

11. Endotoxin Synthesis (lauroyl transferase), EC 2.3.1.-, 2.3.1.241
   kdo2-lipid iva + Dodecanoyl-ACP -> Lauroyl-KDO2-lipid IV(A) + ACP  (cytosol)
   KEGG R05146

12. Endotoxin Synthesis (myristoyl transferase), EC 2.3.1.-
   Lauroyl-KDO2-lipid IV(A) + Myristoyl-ACP -> kdo2-lipid a + ACP  (cytosol)
   KEGG R05075

13. (R)-3-Hydroxytetradecanoly-[acyl-carrier-protein]:UDP-N-acetyl-glucosamine 3-O-(3-hydroxytetradecanoyl)transferase, EC 2.3.1.129
   UDP-N-acetylglucosamine + H+ + HMA -> UDP-3-O-(beta-hydroxymyristoyl)-N-acetylglucosamine + ACP  (cytosol)
   KEGG R04567

14. UDP-3-O-[(3R)-3-hydroxymyristoyl]-N-acetylglucosamine amidohydrolase, EC 3.5.1.108
   H2O + UDP-3-O-(beta-hydroxymyristoyl)-N-acetylglucosamine -> Acetate + UDP-3-O-(beta-hydroxymyristoyl)-D-glucosamine  (cytosol)
   KEGG R04587

15. (3R)-3-hydroxymyristoyl-[acyl-carrier protein]:UDP-3-O-[(3R)-3-hydroxymyristoyl]-alpha-D-glucosamine N-acetyltransferase, EC 2.3.1.191
   UDP-3-O-(beta-hydroxymyristoyl)-D-glucosamine + HMA -> UDP-2,3-bis(3-hydroxytetradecanoyl)glucosamine + ACP  (cytosol)
   KEGG R04550

16. UDP-2,3-bis[(3R)-3-hydroxymyristoyl]-alpha-D-glucosamine 2,3-bis[(3R)-3-hydroxymyristoyl]-beta-D-glucosaminyl 1-phosphate phosphohydrolase, EC 3.6.1.54
   H2O + UDP-2,3-bis(3-hydroxytetradecanoyl)glucosamine -> 2 H+ + UMP + Lipid X  (cytosol)
   KEGG R04549

17. UDP-2,3-bis(3-hydroxytetradecanoyl)glucosamine:2,3-bis-(3-hydroxytetradecanoyl)-alpha-D-glucosaminyl-1-phosphate 2,3-bis(3-hydroxytetradecanoyl)-glucosaminyltransferase, EC 2.4.1.182
   UDP-2,3-bis(3-hydroxytetradecanoyl)glucosamine + Lipid X -> UDP + Lipid A disaccharide  (cytosol)
   KEGG R04606

18. ATP:2,3,2',3'-tetrakis(3-hydroxytetradecanoyl)-D-glucosaminyl-beta-D-1,6-glucosaminyl-alpha-phosphate 4-O'-phosphotransferase, EC 2.7.1.130
   ATP + Lipid A disaccharide -> ADP + H+ + Lipid IV(A)  (cytosol)
   KEGG R04657